Aliivibrio_sp_A37_bc81_testmultiplegenomes (TheMEMOLab/SalmonMicrobialGenomeAtlas_SMGA): Sulfur metabolism
Organism: an organism or community that the file does not name
5 reactions and 7 genes.

reaction | equation | compartment | EC | gene rule | PMID
SADT2: Sulfate adenyltransferase | ATP + GTP + H2O + sulfate => 5-adenylyl sulfate(2-) + GDP + phosphate + Diphosphate | cytosol | 2.7.7.4 | Aliivibrio_sp._A37_bc81__testmultiplegenomes.RAST.CDS.2373 and Aliivibrio_sp._A37_bc81__testmultiplegenomes.RAST.CDS.2374 | -
SULR: sulfite reductase (NADPH2) | 3 H2O + Hydrogen sulfide + 3 NADP+ <=> 5 H+ + 3 NADPH + Sulfite | cytosol | 1.8.1.2 | Aliivibrio_sp._A37_bc81__testmultiplegenomes.RAST.CDS.2357 and Aliivibrio_sp._A37_bc81__testmultiplegenomes.RAST.CDS.2356 | -
THSFST: Thiosulfate Sulfurtransferase | hydrogen cyanide + thiosulfate(2-) <=> H+ + Sulfite + thiocyanate | cytosol | - | Aliivibrio_sp._A37_bc81__testmultiplegenomes.RAST.CDS.1924 | -
PAAMOR: AMP,sulfite:thioredoxin-disulfide oxidoreductase(adenosine-5-phosphosulfate-forming) | H2O + Phosphoadenosine phosphosulfate + Reduced thioredoxin => AMP + 2 H+ + phosphate + Sulfite + Oxidized thioredoxin | cytosol | - | Aliivibrio_sp._A37_bc81__testmultiplegenomes.RAST.CDS.2358 | -
TRDRr: Thioredoxin reductase (EC 1.8.1.9) | H+ + NADPH + Oxidized thioredoxin <=> NADP+ + Reduced thioredoxin | cytosol | - | Aliivibrio_sp._A37_bc81__testmultiplegenomes.RAST.CDS.301 | -

Genes: Aliivibrio_sp._A37_bc81__testmultiplegenomes.RAST.CDS.2358, Aliivibrio_sp._A37_bc81__testmultiplegenomes.RAST.CDS.2373, Aliivibrio_sp._A37_bc81__testmultiplegenomes.RAST.CDS.2374, Aliivibrio_sp._A37_bc81__testmultiplegenomes.RAST.CDS.2357, Aliivibrio_sp._A37_bc81__testmultiplegenomes.RAST.CDS.2356, Aliivibrio_sp._A37_bc81__testmultiplegenomes.RAST.CDS.1924, Aliivibrio_sp._A37_bc81__testmultiplegenomes.RAST.CDS.301